A KEGG organism pathway
Organism: Bdellovibrio bacteriovorus 109J (Prokaryotes > Bacteria > Bdellovibrionota > Bdellovibrio)
Derived from the reference map by orthology, which does not show that the pathway is active here.

## Reactions
Propenoyl-CoA <=> 3-Hydroxypropionyl-CoA. 3-Hydroxypropionyl-CoA <=> Propenoyl-CoA + H2O (R03045, EC 4.2.1.17). Catalysed by 3-hydroxyacyl-CoA dehydrogenase / enoyl-CoA hydratase / 3-hydroxybutyryl-CoA epimerase: EP01_05280.
3-Oxopropanoate => Acetyl-CoA. 3-Oxopropanoate + CoA + NAD+ <=> Acetyl-CoA + CO2 + NADH + H+ (R00705, EC 1.2.1.18, 1.2.1.27). Catalysed by malonate-semialdehyde dehydrogenase (acetylating) / methylmalonate-semialdehyde dehydrogenase: EP01_03895.
3-Oxopropanoate => Acetyl-CoA. 3-Oxopropanoate + CoA + NADP+ <=> Acetyl-CoA + CO2 + NADPH + H+ (R00706, EC 1.2.1.18). Catalysed by malonate-semialdehyde dehydrogenase (acetylating) / methylmalonate-semialdehyde dehydrogenase: EP01_03895.
beta-Alanine => Pantothenate. ATP + (R)-Pantoate + beta-Alanine <=> AMP + Diphosphate + Pantothenate (R02473, EC 6.3.2.1). Catalysed by pantoate--beta-alanine ligase: EP01_02990.
L-Aspartate => beta-Alanine. L-Aspartate <=> beta-Alanine + CO2 (R00489, EC 4.1.1.11). Catalysed by aspartate 1-decarboxylase: EP01_03005.
3-Aminopropanal => beta-Alanine. 3-Aminopropanal + NAD+ + H2O <=> beta-Alanine + NADH + H+ (R00904, EC 1.2.1.3). Catalysed by aldehyde dehydrogenase (NAD+): EP01_07610.
4-Aminobutyraldehyde => 4-Aminobutanoate. 4-Aminobutyraldehyde + NAD+ + H2O <=> 4-Aminobutanoate + NADH + H+ (R02549, EC 1.2.1.3). Catalysed by aldehyde dehydrogenase (NAD+): EP01_07610.

Name of this pathway: beta-Alanine metabolism - Bdellovibrio bacteriovorus 109J
KEGG pathway bbac00410
Class: Metabolism > Metabolism of other amino acids
